Cardiolipin Biosynthesis CL(18:4(6Z,9Z,12Z,15Z)/22:6(4Z,7Z,10Z,13Z,16Z,19Z)/18:4(6Z,9Z,12Z,15Z)/16:0) (SMP0255939)

Organism: Homo sapiens
Category: Metabolite Pathway / Metabolic

Description
Cardiolipin (CL) is an important component of the inner mitochondrial membrane where it constitutes about 20% of the total lipid composition. It is essential for the optimal function of numerous enzymes that are involved in mitochondrial energy metabolism (Wikipedia). Cardiolipin biosynthesis occurs mainly in the mitochondria, but there also exists an alternative synthesis route for CDP-diacylglycerol that takes place in the endoplasmic reticulum. This second route may supplement this pathway. All membrane-localized enzymes are coloured dark green in the image. First, dihydroxyacetone phosphate (or glycerone phosphate) from glycolysis is used by the cytosolic enzyme glycerol-3-phosphate dehydrogenase [NAD(+)] to synthesize sn-glycerol 3-phosphate. Second, the mitochondrial outer membrane enzyme glycerol-3-phosphate acyltransferase esterifies an acyl-group to the sn-1 position of sn-glycerol 3-phosphate to form 1-acyl-sn-glycerol 3-phosphate (lysophosphatidic acid or LPA). Third, the enzyme 1-acyl-sn-glycerol-3-phosphate acyltransferase converts LPA into phosphatidic acid (PA or 1,2-diacyl-sn-glycerol 3-phosphate) by esterifying an acyl-group to the sn-2 position of the glycerol backbone. PA is then transferred to the inner mitochondrial membrane to continue cardiolipin synthesis. Fourth, magnesium-dependent phosphatidate cytidylyltransferase catalyzes the conversion of PA into CDP-diacylglycerol. Fifth, CDP-diacylglycerol--glycerol-3-phosphate 3-phosphatidyltransferase synthesizes phosphatidylglycerophosphate (PGP). Sixth, phosphatidylglycerophosphatase and protein-tyrosine phosphatase dephosphorylates PGP to form phosphatidylglycerol (PG). Last, cardiolipin synthase catalyzes the synthesis of cardiolipin by transferring a phosphatidyl group from a second CDP-diacylglycerol to PG. It requires a divalent metal cation cofactor.

Reactions among these elements
1. Dihydroxyacetone phosphate + NADH => Glycerol 3-phosphate + NAD; catalysed by Glycerol-3-phosphate dehydrogenase [NAD(+)], cytoplasmic (GPD1)
2. Stearidonoyl-CoA + Glycerol 3-phosphate => Coenzyme A + LysoPA(18:4(6Z,9Z,12Z,15Z)/0:0); catalysed by Glycerol-3-phosphate acyltransferase (GPAM)
3. LysoPA(18:4(6Z,9Z,12Z,15Z)/0:0) + Docosahexaenoyl-CoA => Coenzyme A + PA(18:4(6Z,9Z,12Z,15Z)/22:6(4Z,7Z,10Z,13Z,16Z,19Z)); catalysed by 1-Acyl-sn-glycerol-3-phosphate acyltransferase epsilon

Proteins
Glycerol-3-phosphate dehydrogenase [NAD(+)], cytoplasmic (GPD1, P21695); 1-Acyl-sn-glycerol-3-phosphate acyltransferase epsilon (AGPAT5, Q9NUQ2); Phosphatidate cytidylyltransferase 2 (CDS2, O95674); CDP-diacylglycerol--glycerol-3-phosphate 3-phosphatidyltransferase, mitochondrial (PGS1, Q32NB8); Phosphatidylglycerophosphatase and protein-tyrosine phosphatase 1 (PTPMT1, Q8WUK0); Cardiolipin synthase (CRLS1, Q9UJA2); Glycerol-3-phosphate acyltransferase

Genes in the diagram
GPAM

Metabolites
Coenzyme A; Cytidine monophosphate; Cytidine triphosphate; Dihydroxyacetone phosphate; Docosahexaenoyl-CoA; Glycerol 3-phosphate; Hydrogen Ion; LysoPA(18:4(6Z,9Z,12Z,15Z)/0:0); NAD; NADH; PA(18:4(6Z,9Z,12Z,15Z)/22:6(4Z,7Z,10Z,13Z,16Z,19Z)); PG(16:0/16:0); Phosphate; Pyrophosphate; Stearidonoyl-CoA; Water

References
PMID 16678169, PMID 21173190, PMID 22409430, PMID 18238778, PMID 24549054, PMID 7772607, PMID 14702039, PMID 17974005